One subsystem of YL31 (AGStecher/OMM12-Resource), a genome-scale metabolic model of Flavonifractor plautii: 19 reactions and 2 genes.

- ATP + L-Homoserine -> H+ + ADP + O-Phospho-L-homoserine in the cytosol. ATP:L-homoserine O-phosphotransferase (EC 2.7.1.39), no gene assigned.
- O-Phospho-L-homoserine + Selenocysteine -> Phosphate + Selenocystathionine in the cytosol. O-phosphorylhomoserine:selenocysteine Se-(3-amino-3-carboxypropyl)transferase (EC 2.5.1.48), encoded by QQR05026_1.
- H2O + Selenocystathionine -> Pyruvate + NH3 + Selenohomocysteine in the cytosol. Selenocystathionine L-homocysteine-lyase (deaminating) (EC 4.4.1.13, 4.4.1.6, 4.4.1.8), encoded by QQR05026_1 or QQR05685_1.
- H2O + L-Cystine <-> Pyruvate + NH3 + Thiocysteine in the cytosol. L-Cystine L-Cysteine-lyase (deaminating) (EC 4.4.1.1, 4.2.1.15), encoded by QQR05026_1 or QQR05685_1.
- 5-Methyltetrahydropteroyltri-L-glutamate + Selenohomocysteine <-> Tetrahydropteroyltri-L-glutamate + Selenomethionine in the cytosol. 5-methyltetrahydropteroyltri-L-glutamate:L-selenohomocysteine Se-methyltransferase (EC 2.1.1.14), no gene assigned.
- Selenocysteine + O-Acetylhomoserine <-> H+ + Acetate + Selenocystathionine in the cytosol. O-Acetylhomoserine succinate-lyase (adding cysteine) (EC 2.5.1.48), encoded by QQR05026_1.
- O-Acetyl-L-homoserine + L-Cysteine <-> H+ + Acetate + Cystathionine in the cytosol. O-Acetyl-L-homoserine succinate-lyase (adding cysteine) (EC 2.5.1.48), encoded by QQR05026_1.
- H2O + Cystathionine -> Pyruvate + NH3 + Homocysteine in the cytosol. Cystathionine L-homocysteine-lyase (deaminating) (EC 4.4.1.13, 4.4.1.6, 4.4.1.8), encoded by QQR05026_1 or QQR05685_1.
- Homocysteine + 5-Methyltetrahydropteroyltri-L-glutamate -> L-Methionine + Tetrahydropteroyltri-L-glutamate in the cytosol. 5-Methyltetrahydropteroyltri-L-glutamate:L-homocysteine S-methyltransferase (EC 2.1.1.14), no gene assigned.
- H2S + O-Succinyl-L-homoserine <-> Succinate + Homocysteine in the cytosol. O4-succinyl-L-homoserine:hydrogen sulfide S-(3-amino-3-carboxypropyl)transferase (EC 2.5.1.48), encoded by QQR05026_1.
- H+ + Succinate + Cystathionine <-> L-Cysteine + O-Succinyl-L-homoserine in the cytosol. O-Succinyl-L-homoserine succinate-lyase (adding cysteine) (EC 2.5.1.48), encoded by QQR05026_1.
- H2O + L-Cysteine -> H+ + Pyruvate + NH3 + H2S in the cytosol. L-Cysteine hydrogen-sulfide-lyase (deaminating; pyruvate-forming) (EC 4.4.1.1, 4.2.1.15), encoded by QQR05026_1 or QQR05685_1.
- L-Cysteine + O-Succinyl-L-homoserine <-> H+ + Succinate + (2R)-2-azaniumyl-4-{[(2R)-2-azaniumyl-2-carboxylatoethyl]sulfanyl}butanoate in the cytosol. O-Succinyl-L-homoserine succinate-lyase (adding cysteine) (EC 2.5.1.48), encoded by QQR05026_1.
- Selenocysteine + O-Succinylhomoserine <-> H+ + Succinate + Selenocystathionine in the cytosol. O4-succinyl-L-homoserine:L-selenocysteine Se-(3-amino-3-carboxypropyl)transferase (EC 2.5.1.48), encoded by QQR05026_1.
- Selenocysteine + O-Phosphorylhomoserine <-> Phosphate + H+ + Selenocystathionine in the cytosol. O-phosphorylhomoserine:selenocysteine Se-(3-amino-3-carboxypropyl)transferase (EC 2.5.1.48), encoded by QQR05026_1.
- H2O + (2R)-2-azaniumyl-4-{[(2R)-2-azaniumyl-2-carboxylatoethyl]sulfanyl}butanoate -> Pyruvate + NH3 + Homocysteine in the cytosol. L-cystathionine L-homocysteine-lyase (deaminating; pyruvate-forming) (EC 4.4.1.13, 4.4.1.6, 4.4.1.8), encoded by QQR05026_1 or QQR05685_1.
- MTTL + O-Succinyl-L-homoserine -> H+ + L-Methionine + Succinate in the cytosol. O-succinylhomoserine lyase (methanethiol) (EC 2.5.1.48), encoded by QQR05026_1.
- H2O + H+ + S-Alkyl-L-cysteine -> Pyruvate + NH3 + Alkyl thiol in the cytosol. S-Alkyl-L-cysteine alkylthiol-lyase (deaminating) (EC 4.4.1.13, 4.4.1.6, 4.4.1.8), encoded by QQR05026_1 or QQR05685_1.
- H2O + H+ + S-Aryl-L-cysteine -> Pyruvate + NH3 + RSH in the cytosol. RS-CH2-CH(NH3+)COO- thiol-lyase (deaminating) (EC 4.4.1.13, 4.4.1.6, 4.4.1.8), encoded by QQR05026_1 or QQR05685_1.

Genes: QQR05026_1, QQR05685_1

Subsystem: L-methionine biosynthesis II (plants)